bin_005 (David-Lee86/min-com-choc): gluconeogenesis I
Organism: an organism or community that the file does not name
13 reactions and 10 genes.

reaction | equation | compartment | EC | gene rule | PMID
F16ALDOLASE-RXN: 1,6-Diphosphofructose aldolase | β-D-fructofuranose 1,6-bisphosphate <=> glycerone phosphate + D-glyceraldehyde 3-phosphate | cytosol | - | (bin_005_contig25_27319_28197_+) or (bin_005_contig34_119699_120577_+) | -
TRIOSEPISOMERIZATION-RXN: D-Glyceraldehyde-3-phosphate ketol-isomerase | D-glyceraldehyde 3-phosphate <=> glycerone phosphate | cytosol | - | (bin_005_contig14_12690_13208_+) or (bin_005_contig14_12401_12658_+) | -
GAPOXNPHOSPHN-RXN: D-Glyceraldehyde-3-phosphate:NAD+ oxidoreductase(phosphorylating) | D-glyceraldehyde 3-phosphate + phosphate + NAD+ <=> H+ + 3-phospho-D-glyceroyl phosphate + NADH | cytosol | - | bin_005_contig22_17104_18123_+ | -
PHOSGLYPHOS-RXN: ATP:3-phospho-D-glycerate 1-phosphotransferase | 3-phospho-D-glycerate + ATP <=> 3-phospho-D-glyceroyl phosphate + ADP | cytosol | - | bin_005_contig25_119221_120438_- | -
MALIC-NADP-RXN: (S)-Malate:NADP+ oxidoreductase(oxaloacetate-decarboxylating) | (S)-malate + NADP+ => pyruvate + CO2 + NADPH | cytosol | - | - | -
PEPSYNTH-RXN: ATP:pyruvate,water phosphotransferase | H2O + pyruvate + ATP <=> 2 H+ + phosphate + phosphoenolpyruvate + AMP | cytosol | - | - | -
PEPCARBOXYKIN-RXN: ATP:oxaloacetate carboxy-lyase (transphosphorylating) | oxaloacetate + ATP <=> CO2 + phosphoenolpyruvate + ADP | cytosol | - | - | -
2PGADEHYDRAT-RXN: 2-Phospho-D-glycerate hydro-lyase | 2-phospho-D-glycerate <=> phosphoenolpyruvate + H2O | cytosol | - | bin_005_contig14_13316_14641_+ | -
F16BDEPHOS-RXN: D-fructose 1,6-diphosphatase | β-D-fructofuranose 1,6-bisphosphate + H2O => β-D-fructofuranose 6-phosphate + phosphate | cytosol | - | - | -
PGLUCISOM-RXN: beta-D-Glucose 6-phosphate ketol-isomerase | α-D-glucose 6-phosphate <=> β-D-fructofuranose 6-phosphate | cytosol | - | bin_005_contig23_61804_63156_- | -
1.1.1.39-RXN: (S)-Malate:NADP+ oxidoreductase(oxaloacetate-decarboxylating) | (S)-malate + NAD+ => pyruvate + CO2 + NADH | cytosol | - | bin_005_contig4_49164_50771_+ | -
MALATE-DEH-RXN: (S)-malate:NAD+ oxidoreductase | (S)-malate + NAD+ <=> oxaloacetate + NADH + H+ | cytosol | - | - | -
3PGAREARR-RXN: phosphoglycerate mutase | 2-phospho-D-glycerate <=> 3-phospho-D-glycerate | cytosol | - | bin_005_contig25_90417_91130_- | -